O-Antigen nucleotide sugar biosynthesis - Polynucleobacter sp. TUM22923
KEGG pathway polt00541
Organism: Polynucleobacter sp. TUM22923 (Prokaryotes > Bacteria > Betaproteobacteria > Polynucleobacter)
The steps and any description are KEGG's general ones. This genome's genes are matched to them by orthology.
Only part of this genome's gene assignments is listed here.
Class: Metabolism > Glycan biosynthesis and metabolism

ADP-LDmanHep biosynthesis, sedoheptulose-7P => ADP-LDmanHep (module M00064, complete in this genome):
Step 1: Sedoheptulose 7-phosphate <=> D-glycero-beta-D-manno-Heptose 7-phosphate (R05645, EC 5.3.1.28). Catalysed by D-sedoheptulose 7-phosphate isomerase: gmhA (TUM22923_00310).
Step 2: D-glycero-beta-D-manno-Heptose 7-phosphate => D-glycero-beta-D-manno-Heptose 1,7-bisphosphate. ATP + D-glycero-beta-D-manno-Heptose 7-phosphate <=> ADP + D-glycero-beta-D-manno-Heptose 1,7-bisphosphate (R05646, EC 2.7.1.167). Catalysed by D-glycero-beta-D-manno-heptose-7-phosphate kinase: waaE (TUM22923_12780).
Step 3: D-glycero-beta-D-manno-Heptose 1,7-bisphosphate => D-glycero-beta-D-manno-Heptose 1-phosphate. D-glycero-beta-D-manno-Heptose 1,7-bisphosphate + H2O <=> D-glycero-beta-D-manno-Heptose 1-phosphate + Orthophosphate (R05647, EC 3.1.3.82). Catalysed by D-glycero-D-manno-heptose 1,7-bisphosphate phosphatase: TUM22923_16040.
Step 4: D-glycero-beta-D-manno-Heptose 1-phosphate => ADP-D-glycero-beta-D-manno-heptose. Reaction R05644.
Step 5: ADP-D-glycero-beta-D-manno-heptose <=> ADP-L-glycero-beta-D-manno-heptose (R05176, EC 5.1.3.20). Catalysed by ADP-L-glycero-D-manno-heptose 6-epimerase: hldD (TUM22923_12770).

CMP-KDO biosynthesis, ribulose-5P => CMP-KDO (module M00063, complete in this genome):
Step 1: D-Ribulose 5-phosphate <=> D-Arabinose 5-phosphate. Reaction R01530.
Step 2: D-Arabinose 5-phosphate => 3-Deoxy-D-manno-octulosonate 8-phosphate. 3-Deoxy-D-manno-octulosonate 8-phosphate + Orthophosphate <=> Phosphoenolpyruvate + D-Arabinose 5-phosphate + H2O (R03254, EC 2.5.1.55). Catalysed by 2-dehydro-3-deoxyphosphooctonate aldolase (KDO 8-P synthase): kdsA (TUM22923_08270).
Step 3: 3-Deoxy-D-manno-octulosonate 8-phosphate => 3-Deoxy-D-manno-octulosonate. 3-Deoxy-D-manno-octulosonate 8-phosphate + H2O <=> 3-Deoxy-D-manno-octulosonate + Orthophosphate (R03350, EC 3.1.3.45). Catalysed by 3-deoxy-D-manno-octulosonate 8-phosphate phosphatase (KDO 8-P phosphatase): TUM22923_16480.
Step 4: 3-Deoxy-D-manno-octulosonate => CMP-3-deoxy-D-manno-octulosonate. CTP + 3-Deoxy-D-manno-octulosonate <=> Diphosphate + CMP-3-deoxy-D-manno-octulosonate (R03351, EC 2.7.7.38). Catalysed by 3-deoxy-manno-octulosonate cytidylyltransferase (CMP-KDO synthetase): kdsB (TUM22923_02910).

dTDP-L-Rha biosynthesis, Glc-1P => dTDP-L-Rha (module M00793, complete in this genome):
Step 1: D-Glucose 1-phosphate => dTDP-glucose. dTTP + D-Glucose 1-phosphate <=> Diphosphate + dTDP-glucose (R02328, EC 2.7.7.24). Catalysed by glucose-1-phosphate thymidylyltransferase: rmlA_1 (TUM22923_02490), rmlA_2 (TUM22923_18240).
Step 2: dTDP-glucose => dTDP-4-oxo-6-deoxy-D-glucose. dTDP-glucose <=> dTDP-4-oxo-6-deoxy-D-glucose + H2O (R06513, EC 4.2.1.46). Catalysed by dTDP-glucose 4,6-dehydratase: rmlB_1 (TUM22923_02470), rmlB_2 (TUM22923_18250).
Step 3: dTDP-4-oxo-6-deoxy-D-glucose <=> dTDP-4-dehydro-beta-L-rhamnose (R06514, EC 5.1.3.13). Catalysed by dTDP-4-dehydrorhamnose 3,5-epimerase: rfbC-2 (TUM22923_02500), rmlC (TUM22923_18230).
Step 4: dTDP-4-dehydro-beta-L-rhamnose => dTDP-L-rhamnose. Reaction R02777.

CDP-Tyv biosynthesis, Glc-1P => CDP-Par => CDP-Tyv (module M01029, partly present):
Step 1: D-Glucose 1-phosphate <=> CDP-glucose. CTP + D-Glucose 1-phosphate <=> Diphosphate + CDP-glucose (R00956, EC 2.7.7.33). Catalysed by glucose-1-phosphate cytidylyltransferase: ddhA (TUM22923_18160).
Step 2: CDP-glucose => CDP-4-dehydro-6-deoxy-D-glucose. CDP-glucose <=> CDP-4-dehydro-6-deoxy-D-glucose + H2O (R02426, EC 4.2.1.45). Catalysed by CDP-glucose 4,6-dehydratase: ddhB (TUM22923_18150).
Step 3: CDP-4-dehydro-6-deoxy-D-glucose => CDP-4-dehydro-3,6-dideoxy-D-glucose. CDP-4-dehydro-3,6-dideoxy-D-glucose + NAD+ + H2O <=> CDP-4-dehydro-6-deoxy-D-glucose + NADH + H+ (R03391, EC 1.17.1.1). Catalysed by CDP-4-dehydro-6-deoxyglucose reductase, E3: ascD (TUM22923_14670); CDP-4-dehydro-6-deoxyglucose reductase, E1: rfbH (TUM22923_18140). Alternatively: CDP-4-dehydro-3,6-dideoxy-D-glucose + NADP+ + H2O <=> CDP-4-dehydro-6-deoxy-D-glucose + NADPH + H+ (R03392, EC 1.17.1.1). Catalysed by CDP-4-dehydro-6-deoxyglucose reductase, E3: ascD; CDP-4-dehydro-6-deoxyglucose reductase, E1: rfbH.
Step 4: CDP-4-dehydro-3,6-dideoxy-D-glucose => CDP-3,6-dideoxy-D-glucose. Reaction R04265.
Step 5: CDP-3,6-dideoxy-D-glucose <=> CDP-3,6-dideoxy-D-mannose. Reaction R04266.

GDP-DDmanHep biosynthesis, sedoheptulose-7P => GDP-DDmanHep (module M01028, partly present):
Step 1: Sedoheptulose 7-phosphate <=> D-glycero-alpha-D-manno-Heptose 7-phosphate (R09769, EC 5.3.1.28). Catalysed by D-sedoheptulose 7-phosphate isomerase: gmhA.
Step 2: D-glycero-alpha-D-manno-Heptose 7-phosphate => D-glycero-alpha-D-manno-Heptose 1,7-bisphosphate. Reaction R09770.
Step 3: D-glycero-alpha-D-manno-Heptose 1,7-bisphosphate => D-glycero-alpha-D-manno-Heptose 1-phosphate. D-glycero-alpha-D-manno-Heptose 1,7-bisphosphate + H2O <=> D-glycero-alpha-D-manno-Heptose 1-phosphate + Orthophosphate (R09771, EC 3.1.3.83). Catalysed by D-glycero-D-manno-heptose 1,7-bisphosphate phosphatase: TUM22923_16040.
Step 4: D-glycero-alpha-D-manno-Heptose 1-phosphate => GDP-D-glycero-alpha-D-manno-heptose. Reaction R09772.

Further reactions:
* UDP-N-acetyl-alpha-D-glucosamine => UDP-2-acetamido-4-dehydro-2,6-dideoxyglucose. UDP-N-acetyl-alpha-D-glucosamine <=> UDP-2-acetamido-4-dehydro-2,6-dideoxyglucose + H2O (R10266, EC 4.2.1.135). Catalysed by UDP-N-acetylglucosamine 4,6-dehydratase: wbpM (TUM22923_02600).
* UDP-glucose => UDP-glucuronate. UDP-glucose + H2O + 2 NAD+ <=> UDP-glucuronate + 2 NADH + 2 H+ (R00286, EC 1.1.1.22). Catalysed by UDPglucose 6-dehydrogenase: udg2 (TUM22923_12790).
* D-Mannose 1-phosphate <=> GDP-mannose. GTP + D-Mannose 1-phosphate <=> Diphosphate + GDP-mannose (R00885, EC 2.7.7.13). Catalysed by mannose-1-phosphate guanylyltransferase / mannose-6-phosphate isomerase: xanB (TUM22923_02530).
* D-Glucose 1-phosphate <=> UDP-glucose. UTP + D-Glucose 1-phosphate <=> Diphosphate + UDP-glucose (R00289, EC 2.7.7.9). Catalysed by UTP--glucose-1-phosphate uridylyltransferase: galU-1 (TUM22923_14600).
* N-Acetyl-alpha-D-glucosamine 1-phosphate => UDP-N-acetyl-alpha-D-glucosamine. UTP + N-Acetyl-alpha-D-glucosamine 1-phosphate <=> Diphosphate + UDP-N-acetyl-alpha-D-glucosamine (R00416, EC 2.7.7.23). Catalysed by bifunctional UDP-N-acetylglucosamine pyrophosphorylase / glucosamine-1-phosphate N-acetyltransferase: glmU (TUM22923_17330).

Modules complete in this genome:
* CMP-KDO biosynthesis, ribulose-5P => CMP-KDO (M00063)
* ADP-LDmanHep biosynthesis, sedoheptulose-7P => ADP-LDmanHep (M00064)
* dTDP-L-Rha biosynthesis, Glc-1P => dTDP-L-Rha (M00793)
